# Cardiolipin Biosynthesis CL(i-13:0/i-20:0/21:0/a-21:0) (PW556508)

Organism: Mus musculus
Category: Metabolic
Propagated by homology from PW501344

## Reactions among these elements
1. Dihydroxyacetone phosphate + NADH => Glycerol 3-phosphate + NAD; catalyst: Glycerol-3-phosphate dehydrogenase [NAD(+)], cytoplasmic (Gpd1)
2. Isotridecanoyl-CoA + Glycerol 3-phosphate => Coenzyme A + LysoPA(i-13:0/0:0); catalyst: Glycerol-3-phosphate acyltransferase
3. LysoPA(i-13:0/0:0) + Isoeicosanoyl-CoA => PA(i-13:0/i-20:0) + Coenzyme A; catalyst: 1-Acyl-sn-glycerol-3-phosphate acyltransferase epsilon
4. Cytidine triphosphate + PA(i-13:0/i-20:0) => Pyrophosphate + CDP-DG(i-13:0/i-20:0); catalyst: Phosphatidate cytidylyltransferase 2
5. CDP-DG(i-13:0/i-20:0) + Glycerol 3-phosphate => PGP(i-13:0/i-20:0) + Cytidine monophosphate; catalyst: CDP-diacylglycerol--glycerol-3-phosphate 3-phosphatidyltransferase, mitochondrial

## Proteins
Glycerol-3-phosphate dehydrogenase [NAD(+)], cytoplasmic (Gpd1, P13707); Glycerol-3-phosphate dehydrogenase [NAD(+)], cytoplasmic (Gpd1, Q5DTS5); 1-Acyl-sn-glycerol-3-phosphate acyltransferase epsilon (Agpat5, Q9D1E8); 1-acyl-sn-glycerol-3-phosphate acyltransferase epsilon (Agpat5, Q8CGN6); Phosphatidate cytidylyltransferase 2 (Cds2, Q99L43); Phosphatidate cytidylyltransferase 2 (Cds2, Q6NSU1); CDP-diacylglycerol--glycerol-3-phosphate 3-phosphatidyltransferase, mitochondrial (Pgs1, Q8BHF7); CDP-diacylglycerol--glycerol-3-phosphate 3-phosphatidyltransferase, mitochondrial (Pgs1, Q8R4R7); Phosphatidylglycerophosphatase and protein-tyrosine phosphatase 1 (Ptpmt1, Q66GT5); Phosphatidylglycerophosphatase and protein-tyrosine phosphatase 1 (Ptpmt1, Q9D622); Glycerol-3-phosphate acyltransferase; Cardiolipin synthase

## Genes in the diagram
Gpam, Crls1

## Metabolites
CDP-DG(i-13:0/i-20:0); Coenzyme A; Cytidine monophosphate; Cytidine triphosphate; Dihydroxyacetone phosphate; Glycerol 3-phosphate; Hydrogen Ion; Isoeicosanoyl-CoA; Isotridecanoyl-CoA; LysoPA(i-13:0/0:0); NAD; NADH; PA(i-13:0/i-20:0); PG(16:0/16:0); PGP(i-13:0/i-20:0); Phosphate; Pyrophosphate; Water

## Description
Cardiolipin (CL) is an important component of the inner mitochondrial membrane where it constitutes about 20% of the total lipid composition. It is essential for the optimal function of numerous enzymes that are involved in mitochondrial energy metabolism (Wikipedia). Cardiolipin biosynthesis occurs mainly in the mitochondria, but there also exists an alternative synthesis route for CDP-diacylglycerol that takes place in the endoplasmic reticulum. This second route may supplement this pathway. All membrane-localized enzymes are coloured dark green in the image. First, dihydroxyacetone phosphate (or glycerone phosphate) from glycolysis is used by the cytosolic enzyme glycerol-3-phosphate dehydrogenase [NAD(+)] to synthesize sn-glycerol 3-phosphate. Second, the mitochondrial outer membrane enzyme glycerol-3-phosphate acyltransferase esterifies an acyl-group to the sn-1 position of sn-glycerol 3-phosphate to form 1-acyl-sn-glycerol 3-phosphate (lysophosphatidic acid or LPA). Third, the enzyme 1-acyl-sn-glycerol-3-phosphate acyltransferase converts LPA into phosphatidic acid (PA or 1,2-diacyl-sn-glycerol 3-phosphate) by esterifying an acyl-group to the sn-2 position of the glycerol backbone. PA is then transferred to the inner mitochondrial membrane to continue cardiolipin synthesis. Fourth, magnesium-dependent phosphatidate cytidylyltransferase catalyzes the conversion of PA into CDP-diacylglycerol. Fifth, CDP-diacylglycerol--glycerol-3-phosphate 3-phosphatidyltransferase synthesizes phosphatidylglycerophosphate (PGP). Sixth, phosphatidylglycerophosphatase and protein-tyrosine phosphatase dephosphorylates PGP to form phosphatidylglycerol (PG). Last, cardiolipin synthase catalyzes the synthesis of cardiolipin by transferring a phosphatidyl group from a second CDP-diacylglycerol to PG. It requires a divalent metal cation cofactor.